oleate biosynthesis I (plants) in an organism or community that the file does not name
Subsystem of Mada85 (Talon-Jost/SynCom), a genome-scale metabolic model of an organism or community that the file does not name. It holds 39 reactions and 7 genes.

- ATP + CoA + Butyrate => PPi + H+ + AMP + Butyryl-CoA in the cytosol. Butanoate:CoA ligase (AMP-forming) (EC 6.2.1.2, 6.2.1.3), encoded by gnl_DSMZ_unitig_0_quiver_consensus_1211454_1209952 or gnl_DSMZ_unitig_0_quiver_consensus_3286483_3284906 or gnl_DSMZ_unitig_0_quiver_consensus_3289985_3288405 or gnl_DSMZ_unitig_0_quiver_consensus_516706_518142 or gnl_DSMZ_unitig_0_quiver_consensus_912892_911357.
- ATP + CoA + Palmitate => PPi + H+ + AMP + Palmitoyl-CoA in the cytosol. Palmitate:CoA ligase (AMP-forming) (EC 6.2.1.2, 6.2.1.3), encoded by gnl_DSMZ_unitig_0_quiver_consensus_1211454_1209952 or gnl_DSMZ_unitig_0_quiver_consensus_3286483_3284906 or gnl_DSMZ_unitig_0_quiver_consensus_3289985_3288405 or gnl_DSMZ_unitig_0_quiver_consensus_516706_518142 or gnl_DSMZ_unitig_0_quiver_consensus_912892_911357.
- ATP + CoA + fa1 => PPi + AMP + fa1coa in the cytosol. FACOAL140(ISO) (EC 6.2.1.2, 6.2.1.3), encoded by gnl_DSMZ_unitig_0_quiver_consensus_1211454_1209952 or gnl_DSMZ_unitig_0_quiver_consensus_3286483_3284906 or gnl_DSMZ_unitig_0_quiver_consensus_3289985_3288405 or gnl_DSMZ_unitig_0_quiver_consensus_516706_518142 or gnl_DSMZ_unitig_0_quiver_consensus_912892_911357.
- ATP + CoA + fa4 => PPi + AMP + fa4coa in the cytosol. FACOAL150(anteiso) (EC 6.2.1.2, 6.2.1.3), encoded by gnl_DSMZ_unitig_0_quiver_consensus_1211454_1209952 or gnl_DSMZ_unitig_0_quiver_consensus_3286483_3284906 or gnl_DSMZ_unitig_0_quiver_consensus_3289985_3288405 or gnl_DSMZ_unitig_0_quiver_consensus_516706_518142 or gnl_DSMZ_unitig_0_quiver_consensus_912892_911357.
- ATP + CoA + fa3 => PPi + AMP + fa3coa in the cytosol. FACOAL150(ISO) (EC 6.2.1.2, 6.2.1.3), encoded by gnl_DSMZ_unitig_0_quiver_consensus_1211454_1209952 or gnl_DSMZ_unitig_0_quiver_consensus_3286483_3284906 or gnl_DSMZ_unitig_0_quiver_consensus_3289985_3288405 or gnl_DSMZ_unitig_0_quiver_consensus_516706_518142 or gnl_DSMZ_unitig_0_quiver_consensus_912892_911357.
- ATP + CoA + fa6 => PPi + AMP + fa6coa in the cytosol. FACOAL160(ISO) (EC 6.2.1.2, 6.2.1.3), encoded by gnl_DSMZ_unitig_0_quiver_consensus_1211454_1209952 or gnl_DSMZ_unitig_0_quiver_consensus_3286483_3284906 or gnl_DSMZ_unitig_0_quiver_consensus_3289985_3288405 or gnl_DSMZ_unitig_0_quiver_consensus_516706_518142 or gnl_DSMZ_unitig_0_quiver_consensus_912892_911357.
- ATP + CoA + fa12 => PPi + AMP + fa12coa in the cytosol. FACOAL170(anteiso) (EC 6.2.1.2, 6.2.1.3), encoded by gnl_DSMZ_unitig_0_quiver_consensus_1211454_1209952 or gnl_DSMZ_unitig_0_quiver_consensus_3286483_3284906 or gnl_DSMZ_unitig_0_quiver_consensus_3289985_3288405 or gnl_DSMZ_unitig_0_quiver_consensus_516706_518142 or gnl_DSMZ_unitig_0_quiver_consensus_912892_911357.
- ATP + CoA + fa11 => PPi + AMP + fa11coa in the cytosol. FACOAL170(ISO) (EC 6.2.1.2, 6.2.1.3), encoded by gnl_DSMZ_unitig_0_quiver_consensus_1211454_1209952 or gnl_DSMZ_unitig_0_quiver_consensus_3286483_3284906 or gnl_DSMZ_unitig_0_quiver_consensus_3289985_3288405 or gnl_DSMZ_unitig_0_quiver_consensus_516706_518142 or gnl_DSMZ_unitig_0_quiver_consensus_912892_911357.
- H2O + Dodecanoyl-ACP => H+ + ACP + ddca in the cytosol. Dodecanoyl-[acyl-carrier-protein] hydrolase (EC 3.1.2.21), encoded by gnl_DSMZ_unitig_0_quiver_consensus_2976207_2978387 or gnl_DSMZ_unitig_0_quiver_consensus_3016166_3018358.
- ATP + CoA + ddca => PPi + H+ + AMP + Lauroyl-CoA in the cytosol. acyl-coenzyme A ligase (EC 6.2.1.2, 6.2.1.3), encoded by gnl_DSMZ_unitig_0_quiver_consensus_1211454_1209952 or gnl_DSMZ_unitig_0_quiver_consensus_3286483_3284906 or gnl_DSMZ_unitig_0_quiver_consensus_3289985_3288405 or gnl_DSMZ_unitig_0_quiver_consensus_516706_518142 or gnl_DSMZ_unitig_0_quiver_consensus_912892_911357.
- H2O + Decanoyl-ACP => H+ + ACP + Decanoate in the cytosol. fatty-acyl-ACP hydrolase (EC 3.1.2.14), no gene assigned.
- ATP + CoA + Decanoate => PPi + H+ + AMP + Decanoyl-CoA in the cytosol. fatty-acid--CoA ligase (decanoate), peroxisomal (EC 6.2.1.2, 6.2.1.3), encoded by gnl_DSMZ_unitig_0_quiver_consensus_1211454_1209952 or gnl_DSMZ_unitig_0_quiver_consensus_3286483_3284906 or gnl_DSMZ_unitig_0_quiver_consensus_3289985_3288405 or gnl_DSMZ_unitig_0_quiver_consensus_516706_518142 or gnl_DSMZ_unitig_0_quiver_consensus_912892_911357.
- H2O + Myristoyl-ACP => H+ + ACP + Myristic acid in the cytosol. fatty-acyl-ACP hydrolase (EC 3.1.2.14), no gene assigned.
- ATP + CoA + Myristic acid => PPi + H+ + AMP + Myristoyl-CoA in the cytosol. acyl-coenzyme A ligase (EC 6.2.1.2, 6.2.1.3), encoded by gnl_DSMZ_unitig_0_quiver_consensus_1211454_1209952 or gnl_DSMZ_unitig_0_quiver_consensus_3286483_3284906 or gnl_DSMZ_unitig_0_quiver_consensus_3289985_3288405 or gnl_DSMZ_unitig_0_quiver_consensus_516706_518142 or gnl_DSMZ_unitig_0_quiver_consensus_912892_911357.
- H2O + Octanoyl-ACP => H+ + ACP + octanoate in the cytosol. fatty-acyl-ACP hydrolase (EC 3.1.2.14), no gene assigned.
- ATP + CoA + octanoate => PPi + H+ + AMP + Octanoyl-CoA in the cytosol. octanoyl-CoA ligase (EC 6.2.1.2, 6.2.1.3), encoded by gnl_DSMZ_unitig_0_quiver_consensus_1211454_1209952 or gnl_DSMZ_unitig_0_quiver_consensus_3286483_3284906 or gnl_DSMZ_unitig_0_quiver_consensus_3289985_3288405 or gnl_DSMZ_unitig_0_quiver_consensus_516706_518142 or gnl_DSMZ_unitig_0_quiver_consensus_912892_911357.
- ATP [cytosol] + CoA [cytosol] + H+ [extracellular space] + Decanoate [extracellular space] => PPi [cytosol] + 2 H+ [cytosol] + AMP [cytosol] + Decanoyl-CoA [cytosol]. fatty-acid-CoA ligase (decanoate transport via vectoral Co-A coupling) (EC 6.2.1.2, 6.2.1.3), encoded by gnl_DSMZ_unitig_0_quiver_consensus_1211454_1209952 or gnl_DSMZ_unitig_0_quiver_consensus_3286483_3284906 or gnl_DSMZ_unitig_0_quiver_consensus_3289985_3288405 or gnl_DSMZ_unitig_0_quiver_consensus_516706_518142 or gnl_DSMZ_unitig_0_quiver_consensus_912892_911357.
- ATP [cytosol] + CoA [cytosol] + H+ [extracellular space] + ddca [extracellular space] => PPi [cytosol] + 2 H+ [cytosol] + AMP [cytosol] + Lauroyl-CoA [cytosol]. fatty-acid-CoA ligase (dodecanoate transport via vectoral Co-A coupling) (EC 6.2.1.2, 6.2.1.3), encoded by gnl_DSMZ_unitig_0_quiver_consensus_1211454_1209952 or gnl_DSMZ_unitig_0_quiver_consensus_3286483_3284906 or gnl_DSMZ_unitig_0_quiver_consensus_3289985_3288405 or gnl_DSMZ_unitig_0_quiver_consensus_516706_518142 or gnl_DSMZ_unitig_0_quiver_consensus_912892_911357.
- ATP [cytosol] + CoA [cytosol] + H+ [extracellular space] + Myristic acid [extracellular space] => PPi [cytosol] + 2 H+ [cytosol] + AMP [cytosol] + Myristoyl-CoA [cytosol]. fatty-acid-CoA ligase (tetradecanoate transport via vectoral Co-A coupling) (EC 6.2.1.2, 6.2.1.3), encoded by gnl_DSMZ_unitig_0_quiver_consensus_1211454_1209952 or gnl_DSMZ_unitig_0_quiver_consensus_3286483_3284906 or gnl_DSMZ_unitig_0_quiver_consensus_3289985_3288405 or gnl_DSMZ_unitig_0_quiver_consensus_516706_518142 or gnl_DSMZ_unitig_0_quiver_consensus_912892_911357.
- ATP [cytosol] + CoA [cytosol] + H+ [extracellular space] + tetradecenoate [extracellular space] => PPi [cytosol] + H+ [cytosol] + AMP [cytosol] + Tetradecenoyl-CoA [cytosol]. fatty-acid-CoA ligase (tetradecenoate transport via vectoral Co-A coupling) (EC 6.2.1.2, 6.2.1.3), encoded by gnl_DSMZ_unitig_0_quiver_consensus_1211454_1209952 or gnl_DSMZ_unitig_0_quiver_consensus_3286483_3284906 or gnl_DSMZ_unitig_0_quiver_consensus_3289985_3288405 or gnl_DSMZ_unitig_0_quiver_consensus_516706_518142 or gnl_DSMZ_unitig_0_quiver_consensus_912892_911357.
- ATP [cytosol] + CoA [cytosol] + H+ [extracellular space] + Palmitate [extracellular space] => PPi [cytosol] + 2 H+ [cytosol] + AMP [cytosol] + Palmitoyl-CoA [cytosol]. fatty-acid-CoA ligase (hexadecanoate transport via vectoral Co-A coupling) (EC 6.2.1.2, 6.2.1.3), encoded by gnl_DSMZ_unitig_0_quiver_consensus_1211454_1209952 or gnl_DSMZ_unitig_0_quiver_consensus_3286483_3284906 or gnl_DSMZ_unitig_0_quiver_consensus_3289985_3288405 or gnl_DSMZ_unitig_0_quiver_consensus_516706_518142 or gnl_DSMZ_unitig_0_quiver_consensus_912892_911357.
- ATP [cytosol] + CoA [cytosol] + H+ [extracellular space] + hexadecenoate [extracellular space] => PPi [cytosol] + H+ [cytosol] + AMP [cytosol] + Hexadecenoyl-CoA [cytosol]. fatty-acid-CoA ligase (hexadecenoate transport via vectoral Co-A coupling) (EC 6.2.1.2, 6.2.1.3), encoded by gnl_DSMZ_unitig_0_quiver_consensus_1211454_1209952 or gnl_DSMZ_unitig_0_quiver_consensus_3286483_3284906 or gnl_DSMZ_unitig_0_quiver_consensus_3289985_3288405 or gnl_DSMZ_unitig_0_quiver_consensus_516706_518142 or gnl_DSMZ_unitig_0_quiver_consensus_912892_911357.
- ATP [cytosol] + CoA [cytosol] + H+ [extracellular space] + ocdca [extracellular space] => PPi [cytosol] + 2 H+ [cytosol] + AMP [cytosol] + strcoa [cytosol]. fatty-acid-CoA ligase (octadecanoate transport via vectoral Co-A coupling) (EC 6.2.1.2, 6.2.1.3), encoded by gnl_DSMZ_unitig_0_quiver_consensus_1211454_1209952 or gnl_DSMZ_unitig_0_quiver_consensus_3286483_3284906 or gnl_DSMZ_unitig_0_quiver_consensus_3289985_3288405 or gnl_DSMZ_unitig_0_quiver_consensus_516706_518142 or gnl_DSMZ_unitig_0_quiver_consensus_912892_911357.
- ATP [cytosol] + CoA [cytosol] + H+ [extracellular space] + octadecenoate [extracellular space] => PPi [cytosol] + H+ [cytosol] + AMP [cytosol] + Octadecenoyl-CoA [cytosol]. fatty-acid-CoA ligase (octadecenoate transport via vectoral Co-A coupling) (EC 6.2.1.2, 6.2.1.3), encoded by gnl_DSMZ_unitig_0_quiver_consensus_1211454_1209952 or gnl_DSMZ_unitig_0_quiver_consensus_3286483_3284906 or gnl_DSMZ_unitig_0_quiver_consensus_3289985_3288405 or gnl_DSMZ_unitig_0_quiver_consensus_516706_518142 or gnl_DSMZ_unitig_0_quiver_consensus_912892_911357.
- ATP [cytosol] + CoA [cytosol] + H+ [extracellular space] + Hexanoate [extracellular space] => PPi [cytosol] + 2 H+ [cytosol] + AMP [cytosol] + Hexanoyl-CoA [cytosol]. fatty-acid-CoA ligase (hexanoate transport via vectoral Co-A coupling) (EC 6.2.1.2, 6.2.1.3), encoded by gnl_DSMZ_unitig_0_quiver_consensus_1211454_1209952 or gnl_DSMZ_unitig_0_quiver_consensus_3286483_3284906 or gnl_DSMZ_unitig_0_quiver_consensus_3289985_3288405 or gnl_DSMZ_unitig_0_quiver_consensus_516706_518142 or gnl_DSMZ_unitig_0_quiver_consensus_912892_911357.
- ATP [cytosol] + CoA [cytosol] + H+ [extracellular space] + octanoate [extracellular space] => PPi [cytosol] + 2 H+ [cytosol] + AMP [cytosol] + Octanoyl-CoA [cytosol]. fatty-acid-CoA ligase (octanoate transport via vectoral Co-A coupling) (EC 6.2.1.2, 6.2.1.3), encoded by gnl_DSMZ_unitig_0_quiver_consensus_1211454_1209952 or gnl_DSMZ_unitig_0_quiver_consensus_3286483_3284906 or gnl_DSMZ_unitig_0_quiver_consensus_3289985_3288405 or gnl_DSMZ_unitig_0_quiver_consensus_516706_518142 or gnl_DSMZ_unitig_0_quiver_consensus_912892_911357.
- ATP + CoA + octadecynoate => PPi + AMP + Octadecynoyl-CoA in the cytosol. fatty-acid--CoA ligase (octadecynoate) (EC 6.2.1.2, 6.2.1.3), encoded by gnl_DSMZ_unitig_0_quiver_consensus_1211454_1209952 or gnl_DSMZ_unitig_0_quiver_consensus_3286483_3284906 or gnl_DSMZ_unitig_0_quiver_consensus_3289985_3288405 or gnl_DSMZ_unitig_0_quiver_consensus_516706_518142 or gnl_DSMZ_unitig_0_quiver_consensus_912892_911357.
- H2O + Octadecanoyl-ACP => H+ + ACP + ocdca in the cytosol. fatty-acyl-ACP hydrolase (EC 3.1.2.14), no gene assigned.
- ATP + CoA + ocdca => PPi + H+ + AMP + strcoa in the cytosol. acyl-coenzyme A ligase (EC 6.2.1.2, 6.2.1.3), encoded by gnl_DSMZ_unitig_0_quiver_consensus_1211454_1209952 or gnl_DSMZ_unitig_0_quiver_consensus_3286483_3284906 or gnl_DSMZ_unitig_0_quiver_consensus_3289985_3288405 or gnl_DSMZ_unitig_0_quiver_consensus_516706_518142 or gnl_DSMZ_unitig_0_quiver_consensus_912892_911357.
- ATP + CoA + Fatty acid (Iso-C16:1) <=> PPi + H+ + AMP + Iso-C16:1 CoA in the cytosol. fatty-acid--CoA ligase (Iso-C16:1) (EC 6.2.1.2, 6.2.1.3), encoded by gnl_DSMZ_unitig_0_quiver_consensus_1211454_1209952 or gnl_DSMZ_unitig_0_quiver_consensus_3286483_3284906 or gnl_DSMZ_unitig_0_quiver_consensus_3289985_3288405 or gnl_DSMZ_unitig_0_quiver_consensus_516706_518142 or gnl_DSMZ_unitig_0_quiver_consensus_912892_911357.
- ATP + CoA + Fatty acid (Anteiso-C17:1) <=> PPi + H+ + AMP + Anteiso-C17:1 CoA in the cytosol. fatty-acid--CoA ligase (anteiso-C17:1) (EC 6.2.1.2, 6.2.1.3), encoded by gnl_DSMZ_unitig_0_quiver_consensus_1211454_1209952 or gnl_DSMZ_unitig_0_quiver_consensus_3286483_3284906 or gnl_DSMZ_unitig_0_quiver_consensus_3289985_3288405 or gnl_DSMZ_unitig_0_quiver_consensus_516706_518142 or gnl_DSMZ_unitig_0_quiver_consensus_912892_911357.
- ATP + CoA + Fatty acid (Iso-C17:1) <=> PPi + H+ + AMP + Iso-C17:1 CoA in the cytosol. fatty-acid--CoA ligase (Iso-C17:1) (EC 6.2.1.2, 6.2.1.3), encoded by gnl_DSMZ_unitig_0_quiver_consensus_1211454_1209952 or gnl_DSMZ_unitig_0_quiver_consensus_3286483_3284906 or gnl_DSMZ_unitig_0_quiver_consensus_3289985_3288405 or gnl_DSMZ_unitig_0_quiver_consensus_516706_518142 or gnl_DSMZ_unitig_0_quiver_consensus_912892_911357.
- ATP + CoA + fa1 => PPi + AMP + Iso-C14:0 CoA in the cytosol. fatty-acid--CoA ligase (Iso-C14:0) (EC 6.2.1.2, 6.2.1.3), encoded by gnl_DSMZ_unitig_0_quiver_consensus_1211454_1209952 or gnl_DSMZ_unitig_0_quiver_consensus_3286483_3284906 or gnl_DSMZ_unitig_0_quiver_consensus_3289985_3288405 or gnl_DSMZ_unitig_0_quiver_consensus_516706_518142 or gnl_DSMZ_unitig_0_quiver_consensus_912892_911357.
- ATP + CoA + fa4 => PPi + AMP + Anteiso-C15:0 CoA in the cytosol. fatty-acid--CoA ligase (anteiso-C15:0) (EC 6.2.1.2, 6.2.1.3), encoded by gnl_DSMZ_unitig_0_quiver_consensus_1211454_1209952 or gnl_DSMZ_unitig_0_quiver_consensus_3286483_3284906 or gnl_DSMZ_unitig_0_quiver_consensus_3289985_3288405 or gnl_DSMZ_unitig_0_quiver_consensus_516706_518142 or gnl_DSMZ_unitig_0_quiver_consensus_912892_911357.
- ATP + CoA + fa3 => PPi + AMP + Iso-C15:0 CoA in the cytosol. fatty-acid--CoA ligase (Iso-C15:0) (EC 6.2.1.2, 6.2.1.3), encoded by gnl_DSMZ_unitig_0_quiver_consensus_1211454_1209952 or gnl_DSMZ_unitig_0_quiver_consensus_3286483_3284906 or gnl_DSMZ_unitig_0_quiver_consensus_3289985_3288405 or gnl_DSMZ_unitig_0_quiver_consensus_516706_518142 or gnl_DSMZ_unitig_0_quiver_consensus_912892_911357.
- ATP + CoA + fa6 => PPi + AMP + Iso-C16:0 CoA in the cytosol. fatty-acid--CoA ligase (Iso-C16:0) (EC 6.2.1.2, 6.2.1.3), encoded by gnl_DSMZ_unitig_0_quiver_consensus_1211454_1209952 or gnl_DSMZ_unitig_0_quiver_consensus_3286483_3284906 or gnl_DSMZ_unitig_0_quiver_consensus_3289985_3288405 or gnl_DSMZ_unitig_0_quiver_consensus_516706_518142 or gnl_DSMZ_unitig_0_quiver_consensus_912892_911357.
- ATP + CoA + fa11 => PPi + AMP + Iso-C17:0 CoA in the cytosol. fatty-acid--CoA ligase (Iso-C17:0) (EC 6.2.1.2, 6.2.1.3), encoded by gnl_DSMZ_unitig_0_quiver_consensus_1211454_1209952 or gnl_DSMZ_unitig_0_quiver_consensus_3286483_3284906 or gnl_DSMZ_unitig_0_quiver_consensus_3289985_3288405 or gnl_DSMZ_unitig_0_quiver_consensus_516706_518142 or gnl_DSMZ_unitig_0_quiver_consensus_912892_911357.
- ATP + CoA + Oleate => PPi + H+ + AMP + cis-octadec-9-enoyl-coa in the cytosol. acyl coa transferase (c18:1(c9)) (EC 6.2.1.2, 6.2.1.3), encoded by gnl_DSMZ_unitig_0_quiver_consensus_1211454_1209952 or gnl_DSMZ_unitig_0_quiver_consensus_3286483_3284906 or gnl_DSMZ_unitig_0_quiver_consensus_3289985_3288405 or gnl_DSMZ_unitig_0_quiver_consensus_516706_518142 or gnl_DSMZ_unitig_0_quiver_consensus_912892_911357.
- H2O + Stearoyl-[acyl-carrier protein] => H+ + ACP + ocdca in the cytosol. RXN-9548 (EC 3.1.2.14), no gene assigned.